Arginine and proline metabolism in Saccharomyces cerevisiae S288C
Subsystem of 160422_test (tlawrence3/Tasmanian-Devil), a genome-scale metabolic model of Saccharomyces cerevisiae S288C. It holds 24 reactions and 20 genes.
The model file names no subsystems; reactions are grouped by the subsystem or pathway that their identifiers have in BiGG, VMH, KEGG or MetaCyc, so a group may be only a fragment of its pathway.

- N Acetyl L glutamate 5 semialdehyde + L_Glutamate -> N2 Acetyl L ornithine + 2_Oxoglutarate in the mitochondrion. Acteylornithine transaminase  irreversible  mitochondrial (EC 2.6.1.11), encoded by ARG8 [YOL140W].
- N2 Acetyl L ornithine + L_Glutamate -> N Acetyl L glutamate + Ornithine in the mitochondrion. Ornithine transacetylase  irreversible  mitochondrial (EC 2.3.1.35), encoded by ARG7 [YMR062C].
- N Acetyl L glutamate + ATP -> N Acetyl L glutamyl 5 phosphate + ADP in the mitochondrion. Acetylglutamate kinase  mitochondrial (EC 2.7.2.8), encoded by ARG56 [YER069W].
- S Adenosyl L methionine + H -> S_Adenosylmethioninamine + CO2 in the cytosol. Adenosylmethionine decarboxylase (EC 4.1.1.50), encoded by SPE2 [YOL052C].
- S_Adenosylmethioninamine + Putrescine -> 5_Methylthioadenosine + H + Spermidine in the cytosol. Spermidine synthase (EC 2.5.1.16), encoded by SPE3 [YPR069C].
- 5_Methylthioadenosine + Phosphate -> 5 Methylthio 5 deoxy D ribose 1 phosphate + Adenine in the cytosol. 5  methylthioadenosine phosphorylase (EC 2.4.2.28), encoded by MEU1 [YLR017W].
- 5 Methylthio 5 deoxy D ribose 1 phosphate <-> 5 Methylthio 5 deoxy D ribulose 1 phosphate in the cytosol. 5-methylthioribose-1-phosphate isomerase (EC 5.3.1.23), no gene assigned.
- 5 Methylthio 5 deoxy D ribulose 1 phosphate -> 2 3 diketo 5 methylthio 1 phosphopentane + H2O in the cytosol. 5-Methylthio-5-deoxy-D-ribulose 1-phosphate dehydratase (EC 4.2.1.109), no gene assigned.
- 2 3 diketo 5 methylthio 1 phosphopentane + 3 H2O -> 2 keto 4 methylthiobutyrate + Formate + 6 H + Phosphate in the cytosol. 2 3 diketo 5 methylthio 1 phosphopentane degradation reaction, encoded by ADI1 [YMR009W] and UTR4 [YEL038W].
- 2 keto 4 methylthiobutyrate + L_Glutamate -> 2_Oxoglutarate + L_Methionine in the cytosol. 2-keto-4-methylthiobutyrate transamination (EC 2.6.1.5, 2.6.1.57), no gene assigned.
- 4_Aminobutanoate + 2_Oxoglutarate -> L_Glutamate + Succinic_semialdehyde in the cytosol. 4-aminobutyrate transaminase (EC 2.6.1.19), encoded by UGA1 [YGR019W].
- ATP + L_Glutamate -> ADP + L Glutamate 5 phosphate in the cytosol. Glutamate 5-kinase (EC 2.7.2.11), encoded by PRO1 [YDR300C].
- L Glutamate 5 phosphate + H + Nicotinamide adenine dinucleotide phosphate reduced -> L Glutamate 5 semialdehyde + NADP+ + Phosphate in the cytosol. Glutamate-5-semialdehyde dehydrogenase (EC 1.2.1.41), encoded by PRO2 [YOR323C].
- L Glutamate 5 phosphate + H + Nicotinamide adenine dinucleotide reduced -> L Glutamate 5 semialdehyde + NAD+ + Phosphate in the cytosol. Glutamate 5 semialdehyde dehydrogenase (EC 1.2.1.41), encoded by PRO2 [YOR323C].
- H2O + NADP+ + Succinic_semialdehyde -> 2 H + Nicotinamide adenine dinucleotide phosphate reduced + Succinate in the cytosol. Succinate-semialdehyde dehydrogenase (NADP) (EC 1.2.1.16, 1.2.1.79), encoded by UGA2 [YBR006W].
- 2_Oxoglutarate + Ornithine -> L Glutamate 5 semialdehyde + L_Glutamate in the cytosol. Ornithine transaminase (EC 2.6.1.13), encoded by CAR2 [YLR438W].
- Acetyl_CoA + Spermidine -> N1_Acetylspermidine + Coenzyme_A + H in the cytosol. Spermidine acetyltransferase (EC 2.3.1.57), no gene assigned.
- N_Acetylputrescine + H2O + O2 -> Hydrogen_peroxide + N4_Acetylaminobutanal + Ammonium in the cytosol. N acetylputrescine oxygen oxireductase  deaminating (EC 1.4.3.4), no gene assigned.
- H2O + N4_Acetylaminobutanal + NAD+ -> 4_Acetamidobutanoate + 2 H + Nicotinamide adenine dinucleotide reduced in the cytosol. N4 AcetylaminobutanalNAD oxidoreductase (EC 1.2.1.3), no gene assigned.
- N omega L Arginino succinate <-> L_Arginine + Fumarate in the cytosol. Argininosuccinate lyase (EC 4.3.2.1), encoded by ARG4 [YHR018C].
- 2 ATP + L_Glutamine + H2O + Bicarbonate -> 2 ADP + Carbamoyl_phosphate + L_Glutamate + 2 H + Phosphate in the cytosol. Carbamoyl-phosphate synthase (glutamine-hydrolysing) (EC 6.3.5.5), encoded by (CPA2 [YJR109C] and CPA1 [YOR303W]) or URA2 [YJL130C].
- H + Ornithine -> CO2 + Putrescine in the cytosol. Ornithine Decarboxylase (EC 4.1.1.17), encoded by SPE1 [YKL184W].
- 1 Pyrroline 5 carboxylate + 2 H + Nicotinamide adenine dinucleotide phosphate reduced -> NADP+ + L_Proline in the cytosol. Pyrroline-5-carboxylate reductase (EC 1.5.1.2), encoded by PRO3 [YER023W].
- NAD+ + L_Proline -> 1 Pyrroline 5 carboxylate + 2 H + Nicotinamide adenine dinucleotide reduced in the mitochondrion. Proline oxidase  NAD   mitochondrial (EC 1.5.1.2, 1.5.99.8), encoded by PUT1 [YLR142W].

Genes: UGA1, ARG56, ARG8, SPE2, ARG4, CPA2, CPA1, URA2, ADI1, UTR4, PRO2, PRO1, MEU1, SPE1, CAR2, ARG7, PRO3, PUT1, SPE3, UGA2